Vancomycin resistance - Bacillus cereus G9842
KEGG pathway bcg01502
Organism: Bacillus cereus G9842 (Prokaryotes > Bacteria > Bacilli > Bacillus)
Projected from a reference pathway through KEGG orthologs, so not all of it need apply to this organism.
Class: Human Diseases > Drug resistance: antimicrobial

Vancomycin (VCM) is a glycopeptide antibiotic agent that inhibits the synthesis of peptidolgycan in the production of bacterial cell walls. It is active in most Gram-positive bacteria and acts by binding to the D-Ala-D-Ala C-terminus of pentapeptide, thus blocking the addition of subunits to the peptidoglycan backbone. The resistance to VCM was first described among enterococci in the late 1980s in Europe. Subsequently, vancomycin-resistant enteococci (VRE) have been observed in many countries. The genes encoding resistance are carried on plasmids that can tranfer themselves from cell to cell and on tranponsons that can jump from plamids to the chromosome. Up to now, at least six resistance operon types are characterized, namely VanA, VanB, VanC, VanD, VanE and VanG. The VanA and VanB operons are detected on plasmids or in the chromosome, whereas the rest are found in the chromosome. In addition, Streptomyces, which is non-pathogenic, non-glycopeptide-producing actinomycete, also shows high-level resistance to VCM. In Streptomyces, novel genes (vanK and vanJ) are characterized with no counterparts found in the resistance clusters of pathogenic bacteria. The expression of vancomycin resistance pathway is induced by the VanS-VanR two component system, and D-Ala-D-Lac or D-Ala-D-Ser dipsipeptides are formed in place of D-Ala-D-Ala dipeptide. Thus, VCM cannot bind to pentadepsipeptide[D-Lac] or pentadepsipeptide[D-Ser]. The D-Ala-D-Lac variation shows high levels of resistance to VCM, especially in VanA type, wheras the D-Ala-D-Ser variation shows low levels of resistance. The modified pepidoglycan can interact with cross-linking enzymes (PBPs), thus cell wall is successfully formed.

## Interactions and regulation (reference wiring, genes placed by orthology)
- Vancomycin is linked to BCG9842_B2562 [vanSB] (relation type not given).
- BCG9842_B2562 [vanSB] activates BCG9842_B2563 [vanRB]/BCG9842_B0071 [vanRB] by phosphorylation.
- BCG9842_B2563 [vanRB]/BCG9842_B0071 [vanRB] induces expression of BCG9842_B0259 [vanY] group (BCG9842_B0259 [vanY], BCG9842_B1934 [vanY], BCG9842_B1686 [vanY], BCG9842_B0613 [vanY], BCG9842_B3249 [vanY]).

## Genes
- BCG9842_B2562: integral membrane sensor signal transduction histidine kinase [K18345; EC 2.7.13.3]
- BCG9842_B2563: transcriptional regulatory protein ResD [K18344]
- BCG9842_B0071: DNA-binding response regulator [K18344]
- ddlB (BCG9842_B2741): D-alanine--D-alanine ligase [K01921; EC 6.3.2.4]
- BCG9842_B5065: D-alanine--D-alanine ligase [K01921; EC 6.3.2.4]
- dal2 (BCG9842_B3236): alanine racemase [K01775; EC 5.1.1.1]
- dal1 (BCG9842_B5058): alanine racemase [K01775; EC 5.1.1.1]
- murF (BCG9842_B5064): UDP-N-acetylmuramoyl-tripeptide--D-alanyl-D-alanine ligase [K01929; EC 6.3.2.10]
- mraY (BCG9842_B1227): phospho-N-acetylmuramoyl-pentapeptide-transferase [K01000; EC 2.7.8.13]
- murG2 (BCG9842_B0869): undecaprenyldiphospho-muramoylpentapeptide beta-N-acetylglucosaminyltransferase [K02563; EC 2.4.1.227]
- murG1 (BCG9842_B1230): undecaprenyldiphospho-muramoylpentapeptide beta-N-acetylglucosaminyltransferase [K02563; EC 2.4.1.227]
- murG (BCG9842_B1450): undecaprenyldiphospho-muramoylpentapeptide beta-N-acetylglucosaminyltransferase [K02563; EC 2.4.1.227]
- BCG9842_B0259: D-alanyl-D-alanine carboxypeptidase family protein [K07260; EC 3.4.17.14]
- BCG9842_B1934: D-alanyl-D-alanine carboxypeptidase [K07260; EC 3.4.17.14]
- BCG9842_B1686: D-alanyl-D-alanine carboxypeptidase family protein [K07260; EC 3.4.17.14]
- BCG9842_B0613: D-alanyl-D-alanine carboxypeptidase family protein [K07260; EC 3.4.17.14]
- BCG9842_B3249: D-alanyl-D-alanine carboxypeptidase family protein [K07260; EC 3.4.17.14]
- BCG9842_B2239: vancomycin B-type resistance protein VanW [K18346]
